# Cardiolipin Biosynthesis CL(i-12:0/a-17:0/i-16:0/a-13:0) (SMP0050272, PW051180)

Organism: Homo sapiens
Category: Disease

## Description
Cardiolipin (CL) is an important component of the inner mitochondrial membrane where it constitutes about 20% of the total lipid composition. It is essential for the optimal function of numerous enzymes that are involved in mitochondrial energy metabolism. (Wikipedia) Cardiolipin biosynthesis occurs mainly in the mitochondria, but there also exists an alternative synthesis route for CDP-diacylglycerol that takes place in the endoplasmic reticulum. This second route may supplement this pathway. All membrane-localized enzymes are coloured dark green in the image. First, dihydroxyacetone phosphate (or glycerone phosphate) from glycolysis is used by the cytosolic enzyme glycerol-3-phosphate dehydrogenase [NAD(+)] to synthesize sn-glycerol 3-phosphate. Second, the mitochondrial outer membrane enzyme glycerol-3-phosphate acyltransferase esterifies an acyl-group to the sn-1 position of sn-glycerol 3-phosphate to form 1-acyl-sn-glycerol 3-phosphate (lysophosphatidic acid or LPA). Third, the enzyme 1-acyl-sn-glycerol-3-phosphate acyltransferase converts LPA into phosphatidic acid (PA or 1,2-diacyl-sn-glycerol 3-phosphate) by esterifying an acyl-group to the sn-2 position of the glycerol backbone. PA is then transferred to the inner mitochondrial membrane to continue cardiolipin synthesis. Fourth, magnesium-dependent phosphatidate cytidylyltransferase catalyzes the conversion of PA into CDP-diacylglycerol. Fifth, CDP-diacylglycerol--glycerol-3-phosphate 3-phosphatidyltransferase synthesizes phosphatidylglycerophosphate (PGP). Sixth, phosphatidylglycerophosphatase and protein-tyrosine phosphatase dephosphorylates PGP to form phosphatidylglycerol (PG). Last, cardiolipin synthase catalyzes the synthesis of cardiolipin by transferring a phosphatidyl group from a second CDP-diacylglycerol to PG. It requires a divalent metal cation cofactor. Newly synthesized cardiolipins undergo remodeling, a process carried out by the enzyme tafazzin. A mutated tafazzin gene disrupts this post-synthetic remodeling and causes Barth syndrome (BTHS), an X-linked human disease (PMID: 16973164). BTHS patients seem to lack acyl specificity and consequently, many potential cardiolipin species can exist (PMID: 16226238).

## Reactions
1. NADH + Dihydroxyacetone phosphate + Hydrogen Ion => NAD + Glycerol 3-phosphate; catalysed by Glycerol-3-phosphate dehydrogenase [NAD(+)], cytoplasmic (GPD1)
2. Isododecanoyl-CoA + Glycerol 3-phosphate => Coenzyme A + LPA(i-12:0/0:0); catalysed by Glycerol-3-phosphate acyltransferase 1, mitochondrial (GPAM)
3. LPA(i-12:0/0:0) + Anteisoheptadecanoyl-CoA => Coenzyme A + PA(i-12:0/a-17:0); catalysed by 1-acyl-sn-glycerol-3-phosphate acyltransferase epsilon (AGPAT5)
4. Cytidine triphosphate + PA(i-12:0/a-17:0) => CDP-DG(i-12:0/a-17:0) + Pyrophosphate; catalysed by Phosphatidate cytidylyltransferase 2 (CDS2); EC 2.7.7.41
5. CDP-DG(i-12:0/a-17:0) + Glycerol 3-phosphate => Cytidine monophosphate + PGP(i-12:0/a-17:0); catalysed by CDP-diacylglycerol--glycerol-3-phosphate 3-phosphatidyltransferase, mitochondrial (PGS1); EC 2.7.8.5
6. Water + PGP(i-12:0/a-17:0) => Phosphate + PG(i-12:0/a-17:0); catalysed by Phosphatidylglycerophosphatase and protein-tyrosine phosphatase 1 (PTPMT1)
7. CDP-DG(i-16:0/a-13:0) + PG(i-12:0/a-17:0) => Cytidine monophosphate + CL(i-12:0/a-17:0/i-16:0/a-13:0); catalysed by Cardiolipin synthase (CRLS1)

## Linked pathways
Glycolysis via Dihydroxyacetone phosphate

## Proteins
Phosphatidate cytidylyltransferase 2 (CDS2, O95674); Cardiolipin synthase (CRLS1, Q9UJA2); CDP-diacylglycerol--glycerol-3-phosphate 3-phosphatidyltransferase, mitochondrial (PGS1, Q32NB8); Glycerol-3-phosphate acyltransferase 1, mitochondrial (GPAM, Q9HCL2); Glycerol-3-phosphate dehydrogenase [NAD(+)], cytoplasmic (GPD1, P21695); Phosphatidylglycerophosphatase and protein-tyrosine phosphatase 1 (PTPMT1, Q8WUK0); 1-acyl-sn-glycerol-3-phosphate acyltransferase epsilon (AGPAT5, Q9NUQ2)

## Metabolites
Anteisoheptadecanoyl-CoA; CDP-DG(i-12:0/a-17:0); CDP-DG(i-16:0/a-13:0); CL(i-12:0/a-17:0/i-16:0/a-13:0); Coenzyme A; Cytidine monophosphate; Cytidine triphosphate; Dihydroxyacetone phosphate; Glycerol 3-phosphate; Hydrogen Ion; Isododecanoyl-CoA; LPA(i-12:0/0:0); NAD; NADH; PA(i-12:0/a-17:0); PG(i-12:0/a-17:0); PGP(i-12:0/a-17:0); Phosphate; Pyrophosphate; Water

## References
PMID 16678169, PMID 21173190, PMID 22409430, PMID 18238778, PMID 16460752, PMID 24549054, PMID 7772607, PMID 14702039, PMID 17974005